Pathway: Metabolic pathways - Rhodobacterales bacterium HKCCA1288 (part 3 of 7)
KEGG pathway rbx01100
Organism: Rhodobacterales bacterium HKCCA1288 (Prokaryotes > Bacteria > Alphaproteobacteria > unclassified Rhodobacterales)
Projected from a reference pathway through KEGG orthologs, so not all of it need apply to this organism.

Phosphatidylethanolamine (PE) biosynthesis, PA => PS => PE (module M00093, complete in this genome)
2) CDP-diacylglycerol <=> Phosphatidylserine. CDP-diacylglycerol + L-Serine <=> CMP + Phosphatidylserine (R01800, EC 2.7.8.8). Catalysed by CDP-diacylglycerol---serine O-phosphatidyltransferase: I3V23_04380.
3) Phosphatidylserine <=> Phosphatidylethanolamine. Phosphatidylserine <=> Phosphatidylethanolamine + CO2 (R02055, EC 4.1.1.65). Catalysed by phosphatidylserine decarboxylase: I3V23_04375.

Arginine biosynthesis, ornithine => arginine (module M00844, complete in this genome)
1) Carbamoyl phosphate + L-Ornithine <=> L-Citrulline. Carbamoyl phosphate + L-Ornithine <=> Orthophosphate + L-Citrulline (R01398, EC 2.1.3.3). Catalysed by ornithine carbamoyltransferase: argF (I3V23_06125).
2) L-Citrulline + L-Aspartate <=> N-(L-Arginino)succinate. ATP + L-Citrulline + L-Aspartate <=> AMP + Diphosphate + N-(L-Arginino)succinate (R01954, EC 6.3.4.5). Catalysed by argininosuccinate synthase: I3V23_08485.
3) N-(L-Arginino)succinate <=> L-Arginine + Fumarate. N-(L-Arginino)succinate <=> Fumarate + L-Arginine (R01086, EC 4.3.2.1). Catalysed by argininosuccinate lyase: argH (I3V23_08270).

GDP-Man biosynthesis, Fru-6P => GDP-Man (module M01000, complete in this genome)
1) D-Fructose 6-phosphate <=> D-Mannose 6-phosphate. D-Mannose 6-phosphate <=> D-Fructose 6-phosphate (R00772, EC 5.3.1.8). Catalysed by mannose-1-phosphate guanylyltransferase / mannose-6-phosphate isomerase: I3V23_04130.
2) D-Mannose 6-phosphate <=> D-Mannose 1-phosphate (R01818, EC 5.4.2.8). Catalysed by phosphomannomutase / phosphoglucomutase: I3V23_11010.
3) D-Mannose 1-phosphate <=> GDP-mannose. GTP + D-Mannose 1-phosphate <=> Diphosphate + GDP-mannose (R00885, EC 2.7.7.13). Catalysed by mannose-1-phosphate guanylyltransferase / mannose-6-phosphate isomerase: I3V23_04130.

Cysteine biosynthesis, serine => cysteine (module M00021, complete in this genome)
1) L-Serine <=> O-Acetyl-L-serine. L-Serine + Acetyl-CoA <=> O-Acetyl-L-serine + CoA (R00586, EC 2.3.1.30). Catalysed by serine O-acetyltransferase: cysE (I3V23_02600).
2) O-Acetyl-L-serine + Hydrogen sulfide <=> L-Cysteine. O-Acetyl-L-serine + Hydrogen sulfide <=> L-Cysteine + Acetate (R00897, EC 2.5.1.47). Catalysed by cysteine synthase: I3V23_01990.

Glutathione biosynthesis, glutamate => glutathione (module M00118, complete in this genome)
1) L-Glutamate <=> gamma-L-Glutamyl-L-cysteine. ATP + L-Glutamate + L-Cysteine <=> ADP + Orthophosphate + gamma-L-Glutamyl-L-cysteine (R00894, EC 6.3.2.2). Catalysed by glutamate---cysteine ligase: I3V23_07385.
2) gamma-L-Glutamyl-L-cysteine <=> Glutathione. ATP + gamma-L-Glutamyl-L-cysteine + Glycine <=> ADP + Orthophosphate + Glutathione (R00497, EC 6.3.2.3). Catalysed by glutathione synthase: gshB (I3V23_11325).

CAM (Crassulacean acid metabolism), light (module M00169, complete in this genome)
1) (S)-Malate <=> Pyruvate + CO2. (S)-Malate + NADP+ <=> Pyruvate + CO2 + NADPH + H+ (R00216, EC 1.1.1.40). Catalysed by malate dehydrogenase (oxaloacetate-decarboxylating)(NADP+): I3V23_09245, I3V23_12245.
2) Pyruvate <=> Phosphoenolpyruvate. ATP + Pyruvate + Orthophosphate <=> AMP + Phosphoenolpyruvate + Diphosphate (R00206, EC 2.7.9.1). Catalysed by pyruvate, orthophosphate dikinase: I3V23_04770.

Proline degradation, proline => glutamate (module M00970, complete in this genome)
1) L-Proline <=> (S)-1-Pyrroline-5-carboxylate. L-Proline + Quinone <=> (S)-1-Pyrroline-5-carboxylate + Hydroquinone (R01253, EC 1.5.5.2). Catalysed by RHH-type transcriptional regulator, proline utilization regulon repressor / proline dehydrogenase / delta 1-pyrroline-5-carboxylate dehydrogenase: putA (I3V23_03270).
2) (S)-1-Pyrroline-5-carboxylate <=> L-Glutamate 5-semialdehyde. L-Glutamate 5-semialdehyde <=> (S)-1-Pyrroline-5-carboxylate + H2O (R03314). Non-enzymatic.
3) L-Glutamate 5-semialdehyde <=> L-Glutamate. L-Glutamate 5-semialdehyde + NADP+ + H2O <=> L-Glutamate + NADPH + H+ (R13148, EC 1.2.1.88). Catalysed by RHH-type transcriptional regulator, proline utilization regulon repressor / proline dehydrogenase / delta 1-pyrroline-5-carboxylate dehydrogenase: putA.

GDP-L-Fuc biosynthesis, GDP-Man => GDP-L-Fuc (module M01016, complete in this genome)
1) GDP-mannose <=> GDP-4-dehydro-6-deoxy-D-mannose. GDP-mannose <=> GDP-4-dehydro-6-deoxy-D-mannose + H2O (R00888, EC 4.2.1.47). Catalysed by GDPmannose 4,6-dehydratase: gmd (I3V23_04140).
2) GDP-4-dehydro-6-deoxy-D-mannose <=> GDP-L-fucose. GDP-L-fucose + NADP+ <=> GDP-4-dehydro-6-deoxy-D-mannose + NADPH + H+ (R05692, EC 1.1.1.271). Catalysed by GDP-L-fucose synthase: I3V23_04145.

UDP-GlcA/GalA biosynthesis, UDP-Glc => UDP-GlcA => UDP-GalA (module M00999, complete in this genome)
1) UDP-glucose <=> UDP-glucuronate. UDP-glucose + H2O + 2 NAD+ <=> UDP-glucuronate + 2 NADH + 2 H+ (R00286, EC 1.1.1.22). Catalysed by UDPglucose 6-dehydrogenase: I3V23_08455.
2) UDP-glucuronate <=> UDP-D-galacturonate (R01385, EC 5.1.3.6). Catalysed by UDP-glucuronate 4-epimerase: I3V23_08450.

UDP-Galf biosynthesis, UDP-Glc => UDP-Galf (module M01004, complete in this genome)
1) UDP-glucose <=> UDP-alpha-D-galactose (R00291, EC 5.1.3.2). Catalysed by UDP-glucose 4-epimerase: galE (I3V23_08490).
2) UDP-alpha-D-galactose <=> UDP-alpha-D-galactofuranose (R00505, EC 5.4.99.9). Catalysed by UDP-galactopyranose mutase: I3V23_08710.

Reductive pentose phosphate cycle (Calvin cycle) (module M00165, partly present)
1) CO2 + D-Ribulose 1,5-bisphosphate <=> 3-Phospho-D-glycerate. Reaction R00024. No gene is listed for this step.
2) 3-Phospho-D-glycerate <=> 3-Phospho-D-glyceroyl phosphate. Reaction R01512 (I3V23_03895), as in step 4 of module M00003.
3) 3-Phospho-D-glyceroyl phosphate <=> D-Glyceraldehyde 3-phosphate. Reaction R01061 (gap, I3V23_07270), as in step 5 of module M00003.
4) D-Glyceraldehyde 3-phosphate <=> Glycerone phosphate. Reaction R01015 (I3V23_01255), as in step 6 of module M00003.
5) D-Glyceraldehyde 3-phosphate + Glycerone phosphate <=> D-Fructose 1,6-bisphosphate. Reaction R01068 (I3V23_01925, I3V23_02135, I3V23_09060), as in step 7 of module M00003.
6) D-Fructose 1,6-bisphosphate <=> D-Fructose 6-phosphate. Reaction R00762 (I3V23_09065, glpX), as in step 8 of module M00003.
7) D-Fructose 6-phosphate + D-Glyceraldehyde 3-phosphate <=> D-Erythrose 4-phosphate + D-Xylulose 5-phosphate. Reaction R01067 (tkt, I3V23_05475, I3V23_05480, I3V23_05490), as in step 1 of module M00007.
8) D-Erythrose 4-phosphate + Glycerone phosphate <=> Sedoheptulose 1,7-bisphosphate. Sedoheptulose 1,7-bisphosphate <=> Glycerone phosphate + D-Erythrose 4-phosphate (R01829, EC 4.1.2.13). Catalysed by fructose-bisphosphate aldolase, class I: I3V23_01925; fructose-bisphosphate aldolase, class II: I3V23_02135, I3V23_09060.
9) From the product of step 7: D-Erythrose 4-phosphate + D-Fructose 6-phosphate <=> Sedoheptulose 7-phosphate + D-Glyceraldehyde 3-phosphate. Reaction R08575 (fsa), as in step 2 of module M00007.
10) From the product of step 8: Sedoheptulose 1,7-bisphosphate <=> Sedoheptulose 7-phosphate. Sedoheptulose 1,7-bisphosphate + H2O <=> Sedoheptulose 7-phosphate + Orthophosphate (R01845, EC 3.1.3.11, 3.1.3.37). Catalysed by fructose-1,6-bisphosphatase II / sedoheptulose-1,7-bisphosphatase: glpX.
11) Sedoheptulose 7-phosphate + D-Glyceraldehyde 3-phosphate <=> D-Ribose 5-phosphate + D-Xylulose 5-phosphate. Reaction R01641 (tkt, I3V23_05475, I3V23_05480, I3V23_05490), as in step 3 of module M00007.
12) D-Ribose 5-phosphate <=> D-Ribulose 5-phosphate. Reaction R01056 (rpiA), as in step 5 of module M00007.
13) From the product of step 11: D-Xylulose 5-phosphate <=> D-Ribulose 5-phosphate. Reaction R01529 (I3V23_06935), as in step 4 of module M00007.
14) D-Ribulose 5-phosphate <=> D-Ribulose 1,5-bisphosphate. Reaction R01523. No gene is listed for this step.

Tetrahydrofolate biosynthesis, GTP => THF (module M00126, partly present)
1) GTP <=> Formamidopyrimidine nucleoside triphosphate. GTP + H2O <=> Formamidopyrimidine nucleoside triphosphate (R00428, EC 3.5.4.16). Catalysed by GTP cyclohydrolase IB: I3V23_04545.
2) Formamidopyrimidine nucleoside triphosphate <=> 2,5-Diaminopyrimidine nucleoside triphosphate. Formamidopyrimidine nucleoside triphosphate + H2O <=> 2,5-Diaminopyrimidine nucleoside triphosphate + Formate (R05046, EC 3.5.4.16). Catalysed by GTP cyclohydrolase IB: I3V23_04545.
3) 2,5-Diaminopyrimidine nucleoside triphosphate <=> 2,5-Diamino-6-(5'-triphosphoryl-3',4'-trihydroxy-2'-oxopentyl)-amino-4-oxopyrimidine (R05048, EC 3.5.4.16). Catalysed by GTP cyclohydrolase IB: I3V23_04545.
4) 2,5-Diamino-6-(5'-triphosphoryl-3',4'-trihydroxy-2'-oxopentyl)-amino-4-oxopyrimidine <=> 7,8-Dihydroneopterin 3'-triphosphate. 7,8-Dihydroneopterin 3'-triphosphate + H2O <=> 2,5-Diamino-6-(5'-triphosphoryl-3',4'-trihydroxy-2'-oxopentyl)-amino-4-oxopyrimidine (R04639, EC 3.5.4.16). Catalysed by GTP cyclohydrolase IB: I3V23_04545.
5) 7,8-Dihydroneopterin 3'-triphosphate <=> Dihydroneopterin phosphate. Reaction R04638. No gene is listed for this step.
6) Dihydroneopterin phosphate <=> 7,8-Dihydroneopterin. Reaction R04621. No gene is listed for this step.
7) 7,8-Dihydroneopterin <=> 6-(Hydroxymethyl)-7,8-dihydropterin. 7,8-Dihydroneopterin <=> Glycolaldehyde + 6-(Hydroxymethyl)-7,8-dihydropterin (R03504, EC 4.1.2.25). Catalysed by 7,8-dihydroneopterin aldolase/epimerase/oxygenase: I3V23_04760.
8) 6-(Hydroxymethyl)-7,8-dihydropterin <=> 6-Hydroxymethyl-7,8-dihydropterin diphosphate. ATP + 6-(Hydroxymethyl)-7,8-dihydropterin <=> AMP + 6-Hydroxymethyl-7,8-dihydropterin diphosphate (R03503, EC 2.7.6.3). Catalysed by 2-amino-4-hydroxy-6-hydroxymethyldihydropteridine diphosphokinase: folK (I3V23_10255).
9) From the product of step 7: 6-(Hydroxymethyl)-7,8-dihydropterin <=> Dihydropteroate. 6-(Hydroxymethyl)-7,8-dihydropterin + 4-Aminobenzoate <=> Dihydropteroate + H2O (R03066, EC 2.5.1.15). Catalysed by dihydropteroate synthase: folP (I3V23_04755).
10) From the product of step 8: 6-Hydroxymethyl-7,8-dihydropterin diphosphate <=> Dihydropteroate. 6-Hydroxymethyl-7,8-dihydropterin diphosphate + 4-Aminobenzoate <=> Diphosphate + Dihydropteroate (R03067, EC 2.5.1.15). Catalysed by dihydropteroate synthase: folP.
11) Dihydropteroate <=> Dihydrofolate. ATP + Dihydropteroate + L-Glutamate <=> ADP + Orthophosphate + Dihydrofolate (R02237, EC 6.3.2.12, 6.3.2.17). Catalysed by dihydrofolate synthase / folylpolyglutamate synthase: I3V23_09635.
12) Dihydrofolate <=> Tetrahydrofolate. Tetrahydrofolate + NAD+ <=> Dihydrofolate + NADH + H+ (R00936, EC 1.5.1.3). Catalysed by dihydrofolate reductase: I3V23_05670. Alternatively: Tetrahydrofolate + NADP+ <=> Dihydrofolate + NADPH + H+ (R00939, EC 1.5.1.3). Catalysed by dihydrofolate reductase: I3V23_05670.

3-Hydroxypropionate bi-cycle (module M00376, partly present)
1) Acetyl-CoA <=> Malonyl-CoA. Reaction R00742 (accC, I3V23_08350, I3V23_09640, accB), as in step 1 of module M00082.
2) Malonyl-CoA <=> 3-Oxopropanoate. Reaction R00740. No gene is listed for this step.
3) 3-Oxopropanoate <=> 3-Hydroxypropanoate. Reaction R09289. No gene is listed for this step.
4) 3-Hydroxypropanoate <=> 3-Hydroxypropionyl-CoA. Reaction R09286. No gene is listed for this step.
5) 3-Hydroxypropionyl-CoA <=> Propenoyl-CoA. Reaction R03045. No gene is listed for this step.
6) Propenoyl-CoA <=> Propanoyl-CoA. Propanoyl-CoA + NADP+ <=> Propenoyl-CoA + NADPH + H+ (R00919, EC 1.3.1.-). Catalysed by acrylyl-CoA reductase (NADPH): I3V23_05025.
7) Propanoyl-CoA <=> (S)-Methylmalonyl-CoA. Reaction R01859 (I3V23_05810, I3V23_05790), as in step 12 of module M00373.
8) (S)-Methylmalonyl-CoA <=> (R)-Methylmalonyl-CoA. Reaction R02765 (mce), as in step 13 of module M00373.
9) (R)-Methylmalonyl-CoA <=> Succinyl-CoA. Reaction R00833 (scpA), as in step 14 of module M00373.
10) Succinyl-CoA <=> Succinate. Reaction R00406. No gene is listed for this step.
11) Succinate <=> Fumarate. Reaction R02164 (I3V23_06880, I3V23_06895, sdhC, sdhD), as in step 8 of module M00009.
12) Fumarate <=> (S)-Malate. Reaction R01082 (fumC), as in step 9 of module M00009.
13) (S)-Malate <=> L-Malyl-CoA. Reaction R00406. No gene is listed for this step.
14) L-Malyl-CoA <=> Acetyl-CoA + Glyoxylate. Reaction R00473 (I3V23_08345), as in step 10 of module M00373.
15) From the product of step 6: Propanoyl-CoA <=> L-erythro-3-Methylmalyl-CoA. Reaction R00934 (I3V23_08345), as in step 9 of module M00373.
16) L-erythro-3-Methylmalyl-CoA <=> 2-Methylfumaryl-CoA. Reaction R05076 (I3V23_06865), as in step 8 of module M00373.
17) 2-Methylfumaryl-CoA <=> 3-Methylfumaryl-CoA. Reaction R09283. No gene is listed for this step.
18) 3-Methylfumaryl-CoA <=> (3S)-Citramalyl-CoA. Reaction R09282. No gene is listed for this step.
19) (3S)-Citramalyl-CoA <=> Acetyl-CoA + Pyruvate (R00237, EC 4.1.3.25). Catalysed by malyl-CoA/(S)-citramalyl-CoA lyase: I3V23_08345.

Pentose phosphate pathway (Pentose phosphate cycle) (module M00004, partly present)
1) beta-D-Glucose 6-phosphate <=> D-Glucono-1,5-lactone 6-phosphate. Reaction R02736 (zwf), as in step 1 of module M00008. Alternatively: beta-D-Glucose 6-phosphate + NAD+ <=> D-Glucono-1,5-lactone 6-phosphate + NADH + H+ (R10907, EC 1.1.1.363). Catalysed by glucose-6-phosphate 1-dehydrogenase: zwf.
2) D-Glucono-1,5-lactone 6-phosphate <=> 6-Phospho-D-gluconate. Reaction R02035 (pgl), as in step 2 of module M00008.
3) 6-Phospho-D-gluconate <=> D-Ribulose 5-phosphate. Reaction R01528 or R10221. No gene is listed for this step.
4) D-Ribulose 5-phosphate <=> D-Xylulose 5-phosphate. Reaction R01529 (I3V23_06935), as in step 4 of module M00007.
5) From the product of step 3: D-Ribulose 5-phosphate <=> D-Ribose 5-phosphate. Reaction R01056 (rpiA), as in step 5 of module M00007.
6) D-Ribose 5-phosphate + D-Xylulose 5-phosphate <=> Sedoheptulose 7-phosphate + D-Glyceraldehyde 3-phosphate. Reaction R01641 (tkt, I3V23_05475, I3V23_05480, I3V23_05490), as in step 3 of module M00007.
7) Sedoheptulose 7-phosphate + D-Glyceraldehyde 3-phosphate <=> D-Erythrose 4-phosphate + D-Fructose 6-phosphate. Reaction R08575 (fsa), as in step 2 of module M00007.
8) D-Erythrose 4-phosphate + D-Xylulose 5-phosphate <=> D-Fructose 6-phosphate + D-Glyceraldehyde 3-phosphate. Reaction R01067 (tkt, I3V23_05475, I3V23_05480, I3V23_05490), as in step 1 of module M00007.
9) D-Fructose 6-phosphate <=> alpha-D-Glucose 6-phosphate. alpha-D-Glucose 6-phosphate <=> D-Fructose 6-phosphate (R13199, EC 5.3.1.9). Catalysed by glucose-6-phosphate isomerase: pgi (I3V23_01425).
10) alpha-D-Glucose 6-phosphate <=> beta-D-Glucose 6-phosphate (R02739, EC 5.3.1.9). Catalysed by glucose-6-phosphate isomerase: pgi.

Histidine biosynthesis, PRPP => histidine (module M00026, partly present)
1) 5-Phospho-alpha-D-ribose 1-diphosphate <=> 1-(5-Phospho-D-ribosyl)-ATP. 1-(5-Phospho-D-ribosyl)-ATP + Diphosphate <=> ATP + 5-Phospho-alpha-D-ribose 1-diphosphate (R01071, EC 2.4.2.17). Catalysed by ATP phosphoribosyltransferase: I3V23_07005; ATP phosphoribosyltransferase regulatory subunit: I3V23_07010.
2) 1-(5-Phospho-D-ribosyl)-ATP <=> Phosphoribosyl-AMP. 1-(5-Phospho-D-ribosyl)-ATP + H2O <=> Phosphoribosyl-AMP + Diphosphate (R04035, EC 3.6.1.31). Catalysed by phosphoribosyl-ATP pyrophosphohydrolase: I3V23_13025.
3) Phosphoribosyl-AMP <=> 5-(5-Phospho-D-ribosylaminoformimino)-1-(5-phosphoribosyl)-imidazole-4-carboxamide. Phosphoribosyl-AMP + H2O <=> 5-(5-Phospho-D-ribosylaminoformimino)-1-(5-phosphoribosyl)-imidazole-4-carboxamide (R04037, EC 3.5.4.19). Catalysed by phosphoribosyl-AMP cyclohydrolase: hisI (I3V23_01375).
4) 5-(5-Phospho-D-ribosylaminoformimino)-1-(5-phosphoribosyl)-imidazole-4-carboxamide <=> N-(5'-Phospho-D-1'-ribulosylformimino)-5-amino-1-(5''-phospho-D-ribosyl)-4-imidazolecarboxamide (R04640, EC 5.3.1.16). Catalysed by phosphoribosylformimino-5-aminoimidazole carboxamide ribotide isomerase: hisA (I3V23_13035).
5) N-(5'-Phospho-D-1'-ribulosylformimino)-5-amino-1-(5''-phospho-D-ribosyl)-4-imidazolecarboxamide <=> D-erythro-1-(Imidazol-4-yl)glycerol 3-phosphate. N-(5'-Phospho-D-1'-ribulosylformimino)-5-amino-1-(5''-phospho-D-ribosyl)-4-imidazolecarboxamide + L-Glutamine <=> D-erythro-1-(Imidazol-4-yl)glycerol 3-phosphate + 1-(5'-Phosphoribosyl)-5-amino-4-imidazolecarboxamide + L-Glutamate (R04558, EC 4.3.2.10). Catalysed by imidazole glycerol-phosphate synthase subunit HisF: hisF (I3V23_13030); imidazole glycerol-phosphate synthase subunit HisH: hisH (I3V23_13040).
6) D-erythro-1-(Imidazol-4-yl)glycerol 3-phosphate <=> 3-(Imidazol-4-yl)-2-oxopropyl phosphate. D-erythro-1-(Imidazol-4-yl)glycerol 3-phosphate <=> 3-(Imidazol-4-yl)-2-oxopropyl phosphate + H2O (R03457, EC 4.2.1.19). Catalysed by imidazoleglycerol-phosphate dehydratase: hisB (I3V23_13045).
7) 3-(Imidazol-4-yl)-2-oxopropyl phosphate <=> L-Histidinol phosphate. L-Histidinol phosphate + 2-Oxoglutarate <=> 3-(Imidazol-4-yl)-2-oxopropyl phosphate + L-Glutamate (R03243, EC 2.6.1.9). Catalysed by histidinol-phosphate aminotransferase: I3V23_06085, I3V23_06950.
8) L-Histidinol phosphate <=> L-Histidinol. Reaction R03013. No gene is listed for this step.
9) L-Histidinol <=> L-Histidinal. L-Histidinol + NAD+ <=> L-Histidinal + NADH + H+ (R03012, EC 1.1.1.23). Catalysed by histidinol dehydrogenase: hisD (I3V23_12585).
10) L-Histidinal <=> L-Histidine. L-Histidinal + H2O + NAD+ <=> L-Histidine + NADH + H+ (R01163, EC 1.1.1.23). Catalysed by histidinol dehydrogenase: hisD.

KDO2-lipid A biosynthesis, Raetz pathway, LpxL-LpxM type (module M00060, partly present)
1) UDP-N-acetyl-alpha-D-glucosamine <=> UDP-3-O-(3-hydroxytetradecanoyl)-N-acetylglucosamine. (3R)-3-Hydroxytetradecanoyl-[acyl-carrier protein] + UDP-N-acetyl-alpha-D-glucosamine <=> Acyl-carrier protein + UDP-3-O-(3-hydroxytetradecanoyl)-N-acetylglucosamine (R04567, EC 2.3.1.129). Catalysed by UDP-N-acetylglucosamine acyltransferase: lpxA (I3V23_01855).
2) UDP-3-O-(3-hydroxytetradecanoyl)-N-acetylglucosamine <=> UDP-3-O-(3-hydroxytetradecanoyl)-D-glucosamine. UDP-3-O-(3-hydroxytetradecanoyl)-N-acetylglucosamine + H2O <=> UDP-3-O-(3-hydroxytetradecanoyl)-D-glucosamine + Acetate (R04587, EC 3.5.1.108). Catalysed by UDP-3-O-[3-hydroxymyristoyl] N-acetylglucosamine deacetylase: I3V23_00095.
3) UDP-3-O-(3-hydroxytetradecanoyl)-D-glucosamine <=> UDP-2,3-bis(3-hydroxytetradecanoyl)glucosamine. UDP-3-O-(3-hydroxytetradecanoyl)-D-glucosamine + (3R)-3-Hydroxytetradecanoyl-[acyl-carrier protein] <=> UDP-2,3-bis(3-hydroxytetradecanoyl)glucosamine + Acyl-carrier protein (R04550, EC 2.3.1.191). Catalysed by UDP-3-O-[3-hydroxymyristoyl] glucosamine N-acyltransferase: I3V23_01810.
4) UDP-2,3-bis(3-hydroxytetradecanoyl)glucosamine <=> Lipid X. UDP-2,3-bis(3-hydroxytetradecanoyl)glucosamine + H2O <=> UMP + Lipid X (R04549, EC 3.6.1.54). Catalysed by UDP-2,3-diacylglucosamine hydrolase: lpxI (I3V23_01860).
5) UDP-2,3-bis(3-hydroxytetradecanoyl)glucosamine + Lipid X <=> Lipid A disaccharide. UDP-2,3-bis(3-hydroxytetradecanoyl)glucosamine + Lipid X <=> UDP + Lipid A disaccharide (R04606, EC 2.4.1.182). Catalysed by lipid-A-disaccharide synthase: lpxB (I3V23_01865).
6) Lipid A disaccharide <=> 2,3,2'3'-Tetrakis(3-hydroxytetradecanoyl)-D-glucosaminyl-1,6-beta-D-glucosamine 1,4'-bisphosphate. ATP + Lipid A disaccharide <=> ADP + 2,3,2'3'-Tetrakis(3-hydroxytetradecanoyl)-D-glucosaminyl-1,6-beta-D-glucosamine 1,4'-bisphosphate (R04657, EC 2.7.1.130). Catalysed by tetraacyldisaccharide 4'-kinase: I3V23_08185.
7) 2,3,2'3'-Tetrakis(3-hydroxytetradecanoyl)-D-glucosaminyl-1,6-beta-D-glucosamine 1,4'-bisphosphate <=> 3-Deoxy-D-manno-octulosonyl-lipid IV(A). 2,3,2'3'-Tetrakis(3-hydroxytetradecanoyl)-D-glucosaminyl-1,6-beta-D-glucosamine 1,4'-bisphosphate + CMP-3-deoxy-D-manno-octulosonate <=> 3-Deoxy-D-manno-octulosonyl-lipid IV(A) + CMP (R04658, EC 2.4.99.12). Catalysed by 3-deoxy-D-manno-octulosonic-acid transferase: I3V23_08190.
8) 3-Deoxy-D-manno-octulosonyl-lipid IV(A) <=> KDO2-lipid IVA. 3-Deoxy-D-manno-octulosonyl-lipid IV(A) + CMP-3-deoxy-D-manno-octulosonate <=> KDO2-lipid IVA + CMP (R05074, EC 2.4.99.13). Catalysed by 3-deoxy-D-manno-octulosonic-acid transferase: I3V23_08190.
9) KDO2-lipid IVA <=> Lauroyl-KDO2-lipid IV(A). Dodecanoyl-[acyl-carrier protein] + KDO2-lipid IVA <=> Lauroyl-KDO2-lipid IV(A) + Acyl-carrier protein (R05146, EC 2.3.1.241). Catalysed by Kdo2-lipid IVA lauroyltransferase/acyltransferase: I3V23_00625.
10) Lauroyl-KDO2-lipid IV(A) <=> KDO2-lipid A. Reaction R05075. No gene is listed for this step.

Heme biosynthesis, plants and bacteria, glutamate => heme (module M00121, partly present)
1) L-Glutamate <=> L-Glutamyl-tRNA(Glu). tRNA(Glu) + L-Glutamate + ATP <=> L-Glutamyl-tRNA(Glu) + Diphosphate + AMP (R05578, EC 6.1.1.17). Catalysed by glutamyl-tRNA synthetase: I3V23_03560, I3V23_06765.
2) L-Glutamyl-tRNA(Glu) <=> (S)-4-Amino-5-oxopentanoate. Reaction R04109. No gene is listed for this step.
3) (S)-4-Amino-5-oxopentanoate <=> 5-Aminolevulinate. Reaction R02272. No gene is listed for this step.
4) 5-Aminolevulinate <=> Porphobilinogen. 2 5-Aminolevulinate <=> Porphobilinogen + 2 H2O (R00036, EC 4.2.1.24). Catalysed by porphobilinogen synthase: hemB (I3V23_02750).
5) Porphobilinogen <=> Hydroxymethylbilane. 4 Porphobilinogen + H2O <=> Hydroxymethylbilane + 4 Ammonia (R00084, EC 2.5.1.61). Catalysed by hydroxymethylbilane synthase: hemC (I3V23_07095).
6) Hydroxymethylbilane <=> Uroporphyrinogen III. Hydroxymethylbilane <=> Uroporphyrinogen III + H2O (R03165, EC 4.2.1.75). Catalysed by uroporphyrinogen-III synthase: I3V23_09870.
7) Uroporphyrinogen III <=> Coproporphyrinogen III. Uroporphyrinogen III <=> Coproporphyrinogen III + 4 CO2 (R03197, EC 4.1.1.37). Catalysed by uroporphyrinogen decarboxylase: I3V23_07100.
8) Coproporphyrinogen III <=> Protoporphyrinogen IX. Coproporphyrinogen III + Oxygen <=> Protoporphyrinogen IX + 2 CO2 + 2 H2O (R03220, EC 1.3.3.3). Catalysed by coproporphyrinogen III oxidase: hemF (I3V23_07110). Alternatively: Coproporphyrinogen III + 2 S-Adenosyl-L-methionine <=> Protoporphyrinogen IX + 2 CO2 + 2 L-Methionine + 2 5'-Deoxyadenosine (R06895, EC 1.3.98.3). Catalysed by oxygen-independent coproporphyrinogen III oxidase: hemN (I3V23_07180).
9) Protoporphyrinogen IX <=> Protoporphyrin. Protoporphyrinogen IX + 3 Acceptor <=> Protoporphyrin + 3 Reduced acceptor (R12605, EC 1.3.99.-). Catalysed by protoporphyrinogen IX oxidase: I3V23_10775.
10) Protoporphyrin <=> Heme. Protoporphyrin + Fe2+ <=> Heme + 2 H+ (R00310, EC 4.98.1.1). Catalysed by protoporphyrin/coproporphyrin ferrochelatase: I3V23_08790.

Cobalamin biosynthesis, cobyrinate a,c-diamide => cobalamin (module M00122, partly present)
1) Cob(II)yrinate a,c diamide <=> Adenosyl cobyrinate a,c diamide. 2 ATP + 2 Cob(II)yrinate a,c diamide + [Reduced NADPH---hemoprotein reductase] <=> 2 Triphosphate + 2 Adenosyl cobyrinate a,c diamide + [Oxidized NADPH---hemoprotein reductase] (R12184, EC 2.5.1.17). Catalysed by cob(I)alamin adenosyltransferase: I3V23_10390; cob(I)alamin adenosyltransferase: cobO (I3V23_08845).
2) Adenosyl cobyrinate a,c diamide <=> Adenosyl cobyrinate hexaamide. Adenosyl cobyrinate a,c diamide + 4 L-Glutamine + 4 ATP + 4 H2O <=> Adenosyl cobyrinate hexaamide + 4 L-Glutamate + 4 Orthophosphate + 4 ADP (R05225, EC 6.3.5.10). Catalysed by adenosylcobyric acid synthase: I3V23_08840.
3) Adenosyl cobyrinate hexaamide <=> Adenosyl cobinamide. ATP + Adenosyl cobyrinate hexaamide + (R)-1-Aminopropan-2-ol <=> ADP + Orthophosphate + Adenosyl cobinamide (R07302, EC 6.3.1.10). Catalysed by cobalamin biosynthesis protein CobC: I3V23_08560; adenosylcobinamide-phosphate synthase: I3V23_08565.
4) Adenosyl cobinamide <=> Adenosyl cobinamide phosphate. Adenosyl cobinamide + ATP <=> Adenosyl cobinamide phosphate + ADP (R05221, EC 2.7.1.156). Catalysed by adenosylcobinamide kinase / adenosylcobinamide-phosphate guanylyltransferase: cobU (I3V23_11305). Alternatively: Adenosyl cobinamide + GTP <=> Adenosyl cobinamide phosphate + GDP (R06558, EC 2.7.1.156). Catalysed by adenosylcobinamide kinase / adenosylcobinamide-phosphate guanylyltransferase: cobU.
Alternative to steps 3-4: Adenosyl cobyrinate hexaamide <=> Adenosyl cobinamide phosphate. Adenosyl cobyrinate hexaamide + D-1-Aminopropan-2-ol O-phosphate + ATP <=> Adenosyl cobinamide phosphate + ADP + Orthophosphate (R06529, EC 6.3.1.10). Catalysed by cobalamin biosynthesis protein CobC: I3V23_08560; adenosylcobinamide-phosphate synthase: I3V23_08565.
5) Adenosyl cobinamide phosphate <=> Adenosine-GDP-cobinamide. Adenosyl cobinamide phosphate + GTP <=> Adenosine-GDP-cobinamide + Diphosphate (R05222, EC 2.7.7.62). Catalysed by adenosylcobinamide kinase / adenosylcobinamide-phosphate guanylyltransferase: cobU.
6) New starting compound: Dimethylbenzimidazole <=> N1-(5-Phospho-alpha-D-ribosyl)-5,6-dimethylbenzimidazole. Nicotinate D-ribonucleotide + Dimethylbenzimidazole <=> Nicotinate + N1-(5-Phospho-alpha-D-ribosyl)-5,6-dimethylbenzimidazole + H+ (R04148, EC 2.4.2.21). Catalysed by nicotinate-nucleotide--dimethylbenzimidazole phosphoribosyltransferase: cobT (I3V23_05700).
7) N1-(5-Phospho-alpha-D-ribosyl)-5,6-dimethylbenzimidazole <=> alpha-Ribazole. Reaction R04594. No gene is listed for this step.
8) Adenosine-GDP-cobinamide + alpha-Ribazole <=> Cobamide coenzyme. Cobamide coenzyme + GMP <=> Adenosine-GDP-cobinamide + alpha-Ribazole (R05223, EC 2.7.8.26). Catalysed by adenosylcobinamide-GDP ribazoletransferase: I3V23_05705.

Deoxyribonucleotide biosynthesis, ADP/GDP/CDP/UDP => dATP/dGTP/dCTP/dUTP (module M00053, partly present)
1) ADP <=> dADP. dADP + Thioredoxin disulfide + H2O <=> Thioredoxin + ADP (R02017, EC 1.17.4.1). Catalysed by ribonucleoside-diphosphate reductase alpha chain: I3V23_03080, I3V23_06995.
2) dADP <=> dATP. ATP + dADP <=> ADP + dATP (R01137, EC 2.7.4.6). Catalysed by nucleoside-diphosphate kinase: ndk.
3) New starting compound: GDP <=> dGDP. dGDP + Thioredoxin disulfide + H2O <=> GDP + Thioredoxin (R02019, EC 1.17.4.1). Catalysed by ribonucleoside-diphosphate reductase alpha chain: I3V23_03080, I3V23_06995.
4) dGDP <=> dGTP. ATP + dGDP <=> ADP + dGTP (R01857, EC 2.7.4.6). Catalysed by nucleoside-diphosphate kinase: ndk.
5) New starting compound: CDP <=> dCDP. dCDP + Thioredoxin disulfide + H2O <=> Thioredoxin + CDP (R02024, EC 1.17.4.1). Catalysed by ribonucleoside-diphosphate reductase alpha chain: I3V23_03080, I3V23_06995.
6) dCDP <=> dCTP. ATP + dCDP <=> ADP + dCTP (R02326, EC 2.7.4.6). Catalysed by nucleoside-diphosphate kinase: ndk.
7) New starting compound: UDP <=> dUDP. dUDP + Thioredoxin disulfide + H2O <=> Thioredoxin + UDP (R02018, EC 1.17.4.1). Catalysed by ribonucleoside-diphosphate reductase alpha chain: I3V23_03080, I3V23_06995.
8) dUDP <=> dUTP. ATP + dUDP <=> ADP + dUTP (R02331, EC 2.7.4.6). Catalysed by nucleoside-diphosphate kinase: ndk.

Pimeloyl-ACP biosynthesis, BioC-BioH pathway, malonyl-ACP => pimeloyl-ACP (module M00572, partly present)
1) Malonyl-[acyl-carrier protein] <=> Malonyl-[acp] methyl ester. Reaction R09543. No gene is listed for this step.
2) Malonyl-[acp] methyl ester <=> 3-Ketoglutaryl-[acp] methyl ester. Malonyl-[acp] methyl ester + Malonyl-[acyl-carrier protein] <=> 3-Ketoglutaryl-[acp] methyl ester + CO2 + Acyl-carrier protein (R10115, EC 2.3.1.179, 2.3.1.41). Catalysed by 3-oxoacyl-[acyl-carrier-protein] synthase I: fabB; 3-oxoacyl-[acyl-carrier-protein] synthase II: fabF.
3) 3-Ketoglutaryl-[acp] methyl ester <=> 3-Hydroxyglutaryl-[acp] methyl ester. 3-Ketoglutaryl-[acp] methyl ester + NADPH + H+ <=> 3-Hydroxyglutaryl-[acp] methyl ester + NADP+ (R10116, EC 1.1.1.100). Catalysed by 3-oxoacyl-[acyl-carrier protein] reductase: fabG, I3V23_04880, I3V23_11615.
4) 3-Hydroxyglutaryl-[acp] methyl ester <=> Enoylglutaryl-[acp] methyl ester. 3-Hydroxyglutaryl-[acp] methyl ester <=> Enoylglutaryl-[acp] methyl ester + H2O (R10117, EC 4.2.1.59). Catalysed by 3-hydroxyacyl-[acyl-carrier-protein] dehydratase: fabZ.
5) Enoylglutaryl-[acp] methyl ester <=> Glutaryl-[acp] methyl ester. Enoylglutaryl-[acp] methyl ester + NADPH + H+ <=> Glutaryl-[acp] methyl ester + NADP+ (R10118, EC 1.3.1.10). Catalysed by enoyl-[acyl-carrier protein] reductase I: fabI, I3V23_04015.
6) Glutaryl-[acp] methyl ester <=> 3-Ketopimeloyl-[acp] methyl ester. Glutaryl-[acp] methyl ester + Malonyl-[acyl-carrier protein] <=> 3-Ketopimeloyl-[acp] methyl ester + CO2 + Acyl-carrier protein (R10119, EC 2.3.1.179, 2.3.1.41). Catalysed by 3-oxoacyl-[acyl-carrier-protein] synthase I: fabB; 3-oxoacyl-[acyl-carrier-protein] synthase II: fabF.
7) 3-Ketopimeloyl-[acp] methyl ester <=> 3-Hydroxypimeloyl-[acp] methyl ester. 3-Ketopimeloyl-[acp] methyl ester + NADPH + H+ <=> 3-Hydroxypimeloyl-[acp] methyl ester + NADP+ (R10120, EC 1.1.1.100). Catalysed by 3-oxoacyl-[acyl-carrier protein] reductase: fabG, I3V23_04880, I3V23_11615.
8) 3-Hydroxypimeloyl-[acp] methyl ester <=> Enoylpimeloyl-[acp] methyl ester. 3-Hydroxypimeloyl-[acp] methyl ester <=> Enoylpimeloyl-[acp] methyl ester + H2O (R10121, EC 4.2.1.59). Catalysed by 3-hydroxyacyl-[acyl-carrier-protein] dehydratase: fabZ.
9) Enoylpimeloyl-[acp] methyl ester <=> Pimeloyl-[acyl-carrier protein] methyl ester. Enoylpimeloyl-[acp] methyl ester + NADPH + H+ <=> Pimeloyl-[acyl-carrier protein] methyl ester + NADP+ (R10122, EC 1.3.1.10). Catalysed by enoyl-[acyl-carrier protein] reductase I: fabI, I3V23_04015.
10) Pimeloyl-[acyl-carrier protein] methyl ester <=> Pimeloyl-[acyl-carrier protein]. Reaction R09725. No gene is listed for this step.

Formaldehyde assimilation, serine pathway (module M00346, partly present)
1) Glycine <=> L-Serine. Reaction R00945 (I3V23_12235), as in step 1 of module M00140.
2) L-Serine <=> Hydroxypyruvate. L-Serine + Glyoxylate <=> Hydroxypyruvate + Glycine (R00588, EC 2.6.1.45). Catalysed by alanine-glyoxylate transaminase / serine-glyoxylate transaminase / serine-pyruvate transaminase: I3V23_01530, I3V23_06955.
3) Hydroxypyruvate <=> D-Glycerate. D-Glycerate + NAD+ <=> Hydroxypyruvate + NADH + H+ (R01388, EC 1.1.1.26, 1.1.1.81). Catalysed by glyoxylate reductase: I3V23_11375; glyoxylate/hydroxypyruvate reductase: I3V23_06815.
4) D-Glycerate <=> 2-Phospho-D-glycerate. D-Glycerate + ATP <=> 2-Phospho-D-glycerate + ADP (R08572, EC 2.7.1.165). Catalysed by glycerate 2-kinase: I3V23_06145.
5) 2-Phospho-D-glycerate <=> Phosphoenolpyruvate. Reaction R00658 (eno), as in step 2 of module M00003.
6) Phosphoenolpyruvate <=> Oxaloacetate. Reaction R00345. No gene is listed for this step.
7) Oxaloacetate <=> (S)-Malate. Reaction R00342 (mdh), as in step 10 of module M00009.
8) (S)-Malate <=> L-Malyl-CoA. Reaction R01256. No gene is listed for this step.
9) L-Malyl-CoA <=> Glyoxylate. Reaction R00473 (I3V23_08345), as in step 10 of module M00373.
10) Glyoxylate <=> Glycine. Reaction R00588 (I3V23_01530, I3V23_06955), as in step 2 of module M00346.

De novo pyrimidine biosynthesis, glutamine (+ PRPP) => UMP (module M00051, partly present)
1) L-Glutamine <=> Carbamoyl phosphate. 2 ATP + L-Glutamine + HCO3- + H2O <=> 2 ADP + Orthophosphate + L-Glutamate + Carbamoyl phosphate (R00575, EC 6.3.5.5). Catalysed by carbamoyl-phosphate synthase large subunit: carB (I3V23_05935); carbamoyl-phosphate synthase small subunit: carA (I3V23_00270).
